AGORA2 Rhodococcus erythropolis PR4: Nitrogen metabolism
Organism: Rhodococcus erythropolis PR4
4 reactions and 3 genes.

1. nitric oxide dioxygenase (NODOx), EC 1.14.12.17
   NADH + 2 Nitric oxide + 2 O2 → H+ + NAD+ + 2 Nitrate  (cytosol)
   Genes: 234621.6.1863_87.peg or 234621.6.6115_87.peg
   MetaNetX MNXR3849

2. nitrate reductase NADH (NTRARx), EC 1.7.1.1
   H+ + NADH + Nitrate → H2O + NAD+ + Nitrite  (cytosol)
   Genes: 234621.6.2492_34.peg

3. nitrate reductase NADPH (NTRARy), EC 1.7.1.3
   H+ + NADPH + Nitrate → H2O + NADP+ + Nitrite  (cytosol)
   Genes: 234621.6.2492_34.peg
   MetaNetX MNXR6576

4. nitric oxide dioxygenase (NODOy), EC 1.14.12.17
   NADPH + 2 Nitric oxide + 2 O2 → H+ + NADP+ + 2 Nitrate  (cytosol)
   Genes: 234621.6.1863_87.peg or 234621.6.6115_87.peg
   MetaNetX MNXR3850